One subsystem of Model Exported from COBRA Toolbox (Sami990/Methanogens), a genome-scale metabolic model of an organism or community that the file does not name: 6 reactions.

- ATP; Adenosine 5'-triphosphate + 6-(Hydroxymethyl)-7,8-dihydropterin; 6-Hydroxymethyl-7,8-dihydropterin; 2-Amino-4-hydroxy-6-hydroxymethyl-7,8-dihydropteridine <=> AMP; Adenosine 5'-monophosphate; Adenylic acid; Adenylate; 5'-AMP; 5'-Adenylic acid; 5'-Adenosine monophosphate; Adenosine 5'-phosphate + 6-Hydroxymethyl-7,8-dihydropterin diphosphate; (7,8-Dihydropterin-6-yl)methyl diphosphate; 2-Amino-7,8-dihydro-4-hydroxy-6-(diphosphooxymethyl)pteridine; 2-Amino-4-hydroxy-6-hydroxymethyl-7,8-dihydropteridine diphosphate; 7,8-Dihydropterin pyrophosphate in the cytoplasm. ATP:6-hydroxymethyl-7,8-dihydropterin 6'-diphosphotransferase (EC 2.7.6.3), no gene assigned.
- GTP; Guanosine 5'-triphosphate + Molybdoenzyme molybdenum cofactor; Molybdenum cofactor <=> Diphosphate; Diphosphoric acid; Pyrophosphate; Pyrophosphoric acid; PPi + Guanylyl molybdenum cofactor; Molybdopterin guanine dinucleotide cofactor in the cytoplasm. GTP:molybdenum cofactor guanylyltransferase (EC 2.7.7.77), no gene assigned.
- H2O; Water + GTP; Guanosine 5'-triphosphate <=> Diphosphate; Diphosphoric acid; Pyrophosphate; Pyrophosphoric acid; PPi + Formate; Methanoic acid; Formic acid + 7,8-Dihydroneopterin 2',3'-cyclic phosphate in the cytoplasm. GTP 7,8-8,9-dihydrolase (cyclizing, formate-releasing, diphosphate-releasing) (EC 3.5.4.39), no gene assigned.
- H2O; Water + 7,8-Dihydroneopterin 3'-triphosphate; 2-Amino-4-hydroxy-6-(erythro-1,2,3-trihydroxypropyl)dihydropteridine triphosphate; 6-(L-erythro-1,2-Dihydroxypropyl 3-triphosphate)-7,8-dihydropterin; 6-[(1S,2R)-1,2-Dihydroxy-3-triphosphooxypropyl]-7,8-dihydropterin <=> Acetaldehyde; Ethanal + Triphosphate; Triphosphoric acid; Tripolyphosphate; Inorganic triphosphate + 6-Carboxy-5,6,7,8-tetrahydropterin; 6-Carboxytetrahydropterin in the cytoplasm. 7,8-dihydroneopterin 3'-triphosphate acetaldehyde-lyase (6-carboxy-5,6,7,8-tetrahydropterin and triphosphate-forming) (EC 4.1.2.50), no gene assigned.
- 6-Carboxy-5,6,7,8-tetrahydropterin; 6-Carboxytetrahydropterin <=> Ammonia; NH3 + 7-Carboxy-7-carbaguanine; 7-Carboxy-7-deazaguanine in the cytoplasm. 6-carboxy-5,6,7,8-tetrahydropterin ammonia-lyase (EC 4.3.99.3), no gene assigned.
- ATP; Adenosine 5'-triphosphate + Ammonia; NH3 + 7-Carboxy-7-carbaguanine; 7-Carboxy-7-deazaguanine <=> H2O; Water + ADP; Adenosine 5'-diphosphate + Orthophosphate; Phosphate; Phosphoric acid; Orthophosphoric acid + 7-Cyano-7-carbaguanine; 7-Cyano-7-deazaguanine in the cytoplasm. 7-carboxy-7-carbaguanine:ammonia ligase (ADP-forming) (EC 6.3.4.20), no gene assigned.

Subsystem: Folate biosynthesis; rn01100 Metabolic pathways